SRR9220809.asm1 (Gibbons-Lab/2021_microbiome_course_data): Pentose phosphate pathway
Organism: an organism or community that the file does not name
14 reactions and 14 genes.
The model file names no subsystems; reactions are grouped by the subsystem or pathway that their identifiers have in BiGG, VMH, KEGG or MetaCyc, so a group may be only a fragment of its pathway.

1. Sedoheptulose 1,7-bisphosphate D-glyceraldehyde-3-phosphate-lyase (FBA3), EC 4.1.2.13
   Sedoheptulose 1,7-bisphosphate ⇌ Dihydroxyacetone phosphate + D-Erythrose 4-phosphate  (cytosol)
   Genes: k141_39_77

2. Transaldolase (TALA), EC 2.2.1.2
   Glyceraldehyde 3-phosphate + Sedoheptulose 7-phosphate ⇌ D-Erythrose 4-phosphate + D-Fructose 6-phosphate  (cytosol)
   Genes: k141_35_124

3. Transketolase (TKT2), EC 2.2.1.1
   D-Erythrose 4-phosphate + D-Xylulose 5-phosphate ⇌ D-Fructose 6-phosphate + Glyceraldehyde 3-phosphate  (cytosol)
   Genes: k141_35_123

4. Transketolase (TKT1), EC 2.2.1.1
   Alpha-D-Ribose 5-phosphate + D-Xylulose 5-phosphate ⇌ Glyceraldehyde 3-phosphate + Sedoheptulose 7-phosphate  (cytosol)
   Genes: k141_35_123

5. Glucose 6-phosphate dehydrogenase (G6PDH2r), EC 1.1.1.363, 1.1.1.49
   D-Glucose 6-phosphate + NADP+ ⇌ 6-phospho-D-glucono-1,5-lactone + H+ + NADPH  (cytosol)
   Genes: k141_35_355

6. 6-phosphogluconolactonase (PGL), EC 3.1.1.31
   6-phospho-D-glucono-1,5-lactone + H2O → 6-Phospho-D-gluconate + H+  (cytosol)
   Genes: k141_21_34 or k141_35_353

7. 6-phosphogluconate dehydratase (EDD), EC 4.2.1.12
   6-Phospho-D-gluconate → 2-Dehydro-3-deoxy-D-gluconate 6-phosphate + H2O  (cytosol)
   Genes: k141_12_75 or k141_35_462

8. 2-dehydro-3-deoxy-phosphogluconate aldolase (EDA), EC 4.1.2.14, 4.1.2.55
   2-Dehydro-3-deoxy-D-gluconate 6-phosphate → Glyceraldehyde 3-phosphate + Pyruvate  (cytosol)

9. Phosphogluconate dehydrogenase (GND), EC 1.1.1.351, 1.1.1.44
   6-Phospho-D-gluconate + NADP+ → CO2 + NADPH + D-Ribulose 5-phosphate  (cytosol)
   Genes: k141_34_271 or k141_35_358

10. Ribulose 5-phosphate 3-epimerase (RPE), EC 5.1.3.1
   D-Ribulose 5-phosphate ⇌ D-Xylulose 5-phosphate  (cytosol)
   Genes: k141_35_84

11. Phosphoketolase (xylulose-5-phosphate utilizing) (PKETX)
   Phosphate + D-Xylulose 5-phosphate → Acetyl phosphate + Glyceraldehyde 3-phosphate + H2O  (cytosol)
   Genes: k141_35_283

12. Ribose-5-phosphate isomerase (RPI), EC 5.3.1.6
   Alpha-D-Ribose 5-phosphate ⇌ D-Ribulose 5-phosphate  (cytosol)
   Genes: k141_34_108

13. Glucose 6 phosphate isomerase (G6PI), EC 5.1.3.15, 5.3.1.9
   D-Glucose 6-phosphate ⇌ Beta D glucose 6 phosphate  (cytosol)
   Genes: k141_34_234

14. Beta-D-Glucose-6-phosphate NADP+ 1-oxoreductase (G6PBDH), EC 1.1.1.363, 1.1.1.49
   Beta D glucose 6 phosphate + NADP+ → 6-phospho-D-glucono-1,5-lactone + H+ + NADPH  (cytosol)
   Genes: k141_35_355